1408452.3 (emmamglass/ProbioticsAndWomensHealth): Valine, leucine and isoleucine degradation
Organism: Mycobacterium genavense ATCC 51234
21 reactions and 135 genes.
The model file names no subsystems; reactions are grouped by the subsystem or pathway that their identifiers have in BiGG, VMH, KEGG or MetaCyc, so a group may be only a fragment of its pathway.
Identifiers like erf:FIU90_01750 are KEGG genes, often of other species, which seem to stand in for this genome's matching genes.

1. Methylmalonyl-Coa Epimerase, EC 5.1.99.1
   L-methylmalonyl-CoA <=> D-methylmalonyl-CoA  (cytosol)
   Genes: erf:FIU90_01750 or mfj:MFLOJ_50200

2. Isovaleryl-Coa Dehydrogenase, EC 1.3.8.4, 1.3.99.10, 1.3.99.3
   Isovaleryl-CoA + FAD <=> FADH2 + Dimethylacryloyl-CoA  (cytosol)
   Genes: mgi:Mflv_4558 or noz:DMB37_02900 or mmi:MMAR_3982 or mfj:MFLOJ_30840 or mtuc:J113_21320 or rrs:RoseRS_2972 or amx:AM2010_195 or mkn:MKAN_15015 or mav:MAV_1877 or mhas:MHAS_02471 or mfj:MFLOJ_32130 or psey:GU243_03785 or mfj:MFLOJ_19850 or reh:H16_B0721 or psea:WY02_02805 or mfj:MFLOJ_23660 or sphk:SKP52_13620 or rpt:Rpal_1908 or fre:Franean1_4497 or rpd:RPD_4007 or reh:H16_A0101 or mhas:MHAS_03073 or gor:KTR9_2786 or mfj:MFLOJ_34070 or reh:H16_B0722 or gom:D7316_02529 or rop:ROP_25370 or crd:CRES_2009 or rha:RHA1_ro10306 or brk:CWS35_35550 or rpc:RPC_2197 or mfj:MFLOJ_36550 or mste:MSTE_01961 or mit:OCO_13430 or rpa:RPA1710 or psee:FRP1_20730 or fal:FRAAL2621 or boz:DBV39_08730 or mav:MAV_2561 or rpa:RPA1709 or mshg:MSG_00034 or mshg:MSG_00265 or mfj:MFLOJ_37090 or rop:ROP_23650 or spkc:KC8_05945 or eke:EK0264_09235 or mfj:MFLOJ_45850 or mfj:MFLOJ_19980 or rpa:RPA4798

3. Enoyl-Coa Hydratase, 3-Hydroxyisovaleryl-Coa Forming, EC 4.2.1.17
   H2O + Dimethylacryloyl-CoA <=> 3-Hydroxyisovaleryl-CoA  (cytosol)
   Genes: rav:AAT18_05515 or mfj:MFLOJ_43190 or mfj:MFLOJ_17980 or mfj:MFLOJ_26370 or dex:HWD60_13890 or nca:Noca_0802 or mfj:MFLOJ_25980 or mfj:MFLOJ_44180 or mfj:MFLOJ_47140 or mfj:MFLOJ_11180 or mchi:AN480_02875 or mfj:MFLOJ_05350 or mfj:MFLOJ_04870 or mfj:MFLOJ_51890 or mrh:MycrhN_6066 or mfj:MFLOJ_45810 or mcht:MCHIJ_42380 or mfj:MFLOJ_26000 or mshg:MSG_04145 or mshg:MSG_03862 or mfj:MFLOJ_41210 or mmal:CKJ54_11665 or mfj:MFLOJ_50720 or msa:Mycsm_01295 or mfj:MFLOJ_41480 or sphr:BSY17_3474 or mfj:MFLOJ_40860 or mia:OCU_48680 or mfj:MFLOJ_47130 or mshg:MSG_04835 or mfj:MFLOJ_42900 or pspw:BJG93_29415 or mfj:MFLOJ_14000 or mfj:MFLOJ_15530 or mfj:MFLOJ_07420 or mit:OCO_45890 or mav:MAV_2558

4. Beta-Methylcrotonyl-Coa Carboxylase, EC 6.4.1.4
   ATP + H2CO3 + Dimethylacryloyl-CoA => 3-Methylglutaconyl-CoA + ADP + Phosphate + H+  (cytosol)
   Genes: mfj:MFLOJ_51810 or pbf:CFX0092_A2467

5. 3-Hydroxy-2-methylpropanoate:NAD+ oxidoreductase, EC 1.1.1.31, 1.1.1.35
   (2R)-3-hydroxy-2-methylpropanoate + NAD <=> (2S)-2-methyl-3-oxopropanoate + NADH + H+  (cytosol)
   Genes: mfj:MFLOJ_25110 or mfj:MFLOJ_44180 or mpa:MAP_0604 or pcq:PcP3B5_14820 or blut:EW640_11700

6. Methylmalonate-Semialdehyde Dehydrogenase (Acylating), EC 1.2.1.27
   NAD + CoA + (2S)-2-methyl-3-oxopropanoate <=> NADH + CO2 + Propionyl-CoA  (cytosol)
   Genes: mpa:MAP_4215c or mshg:MSG_00966

7. Acetyl-Coa C-Acyltransferase, EC 2.3.1.16, 2.3.1.9
   2-Methylacetoacetyl-CoA + CoA <=> Propionyl-CoA + Acetyl-CoA  (cytosol)
   Genes: mfj:MFLOJ_47960 or mfj:MFLOJ_15220 or mva:Mvan_2338 or mmm:W7S_03540 or mli:MULP_01485 or mfj:MFLOJ_21570 or mshg:MSG_03241 or mfj:MFLOJ_23590

8. Propionyl-Coa Carboxylase, EC 6.4.1.3
   ATP + Propionyl-CoA + H2CO3 => ADP + Phosphate + H+ + D-methylmalonyl-CoA  (cytosol)
   Genes: mfj:MFLOJ_22310 or sti:Sthe_2003 or mshg:MSG_01150 or mfj:MFLOJ_00440 or mfj:MFLOJ_51820 or rbm:TEF_07015 or cdh:CDB402_2049 or mfj:MFLOJ_45830

9. (S)-3-Hydroxyisobutyryl-CoA hydro-lyase, EC 4.2.1.17
   Methacrylyl-CoA + H2O <=> (S)-3-Hydroxyisobutyryl-CoA  (cytosol)
   Genes: rav:AAT18_05515 or mfj:MFLOJ_43190 or mfj:MFLOJ_17980 or mfj:MFLOJ_26370 or dex:HWD60_13890 or nca:Noca_0802 or mfj:MFLOJ_25980 or mfj:MFLOJ_44180 or mfj:MFLOJ_47140 or mfj:MFLOJ_11180 or mchi:AN480_02875 or mfj:MFLOJ_05350 or mfj:MFLOJ_04870 or mfj:MFLOJ_51890 or mrh:MycrhN_6066 or mfj:MFLOJ_45810 or mcht:MCHIJ_42380 or mfj:MFLOJ_26000 or mshg:MSG_04145 or mshg:MSG_03862 or mfj:MFLOJ_41210 or mmal:CKJ54_11665 or mfj:MFLOJ_50720 or msa:Mycsm_01295 or mfj:MFLOJ_41480 or sphr:BSY17_3474 or mfj:MFLOJ_40860 or mia:OCU_48680 or mfj:MFLOJ_47130 or mshg:MSG_04835 or mfj:MFLOJ_42900 or pspw:BJG93_29415 or mfj:MFLOJ_14000 or mfj:MFLOJ_15530 or mfj:MFLOJ_07420 or mit:OCO_45890 or mav:MAV_2558

10. Unsaturated Acyl-Coa Hydratase, EC 4.2.1.17
   2-methyl-3-hydroxy-butyryl-CoA <=> Tiglyl-CoA + H2O  (cytosol)
   Genes: rav:AAT18_05515 or mfj:MFLOJ_43190 or mfj:MFLOJ_17980 or mfj:MFLOJ_26370 or dex:HWD60_13890 or nca:Noca_0802 or mfj:MFLOJ_25980 or mfj:MFLOJ_44180 or mfj:MFLOJ_47140 or mfj:MFLOJ_11180 or mchi:AN480_02875 or mfj:MFLOJ_05350 or mfj:MFLOJ_04870 or mfj:MFLOJ_51890 or mrh:MycrhN_6066 or mfj:MFLOJ_45810 or mcht:MCHIJ_42380 or mfj:MFLOJ_26000 or mshg:MSG_04145 or mshg:MSG_03862 or mfj:MFLOJ_41210 or mmal:CKJ54_11665 or mfj:MFLOJ_50720 or msa:Mycsm_01295 or mfj:MFLOJ_41480 or sphr:BSY17_3474 or mfj:MFLOJ_40860 or mia:OCU_48680 or mfj:MFLOJ_47130 or mshg:MSG_04835 or mfj:MFLOJ_42900 or pspw:BJG93_29415 or mfj:MFLOJ_14000 or mfj:MFLOJ_15530 or mfj:MFLOJ_07420 or mit:OCO_45890 or mav:MAV_2558

11. (2S,3S)-3-hydroxy-2-methylbutanoyl-CoA:NAD+ oxidoreductase, EC 1.1.1.178, 1.1.1.35
   NAD + 2-methyl-3-hydroxy-butyryl-CoA <=> NADH + H+ + 2-Methylacetoacetyl-CoA  (cytosol)
   Genes: adi:B5T_03344 or mfj:MFLOJ_44180 or sale:EPH95_16455

12. L-3-Amino-isobutanoate:2-oxoglutarate aminotransferase, EC 2.6.1.22
   L-3-Amino-isobutyrate + 2-Oxoglutarate <=> 3-Oxo-2-methylpropanoate + L-Glutamate  (cytosol)
   Genes: mfj:MFLOJ_12900

13. Valine Transaminase, EC 2.6.1.42, 2.6.1.6
   2-Oxoglutarate + L-Valine <=> L-Glutamate + 3-Methyl-2-oxobutanoate  (cytosol)
   Genes: mfj:MFLOJ_01080

14. Isoleucine Transaminase, EC 2.6.1.42
   L-Isoleucine + 2-Oxoglutarate <=> L-Glutamate + 3MOP  (cytosol)
   Genes: mfj:MFLOJ_01080

15. BRANCHED-CHAINAMINOTRANSFERLEU-RXN, EC 2.6.1.42, 2.6.1.6, 2.6.1.67
   L-Leucine + 2-Oxoglutarate <=> L-Glutamate + 4MOP  (cytosol)
   Genes: mfj:MFLOJ_01080

16. 3-methyl-2-oxobutanoate dehydrogenase, 4-Methyl-2-oxopentanoate transforming, EC 1.2.4.4
   TPP + 4MOP + H+ <=> 3-Methyl-1-hydroxybutyl-TPP + CO2  (cytosol)
   Genes: sfc:Spiaf_2502 or stq:Spith_2022

17. 3-methyl-2-oxobutanoate dehydrogenase, 3-Methyl-2-oxopentanoate transforming, EC 1.2.4.4
   3MOP + TPP + H+ <=> 2-Methyl-1-hydroxybutyl-TPP + CO2  (cytosol)
   Genes: sfc:Spiaf_2502 or stq:Spith_2022

18. 3-methyl-2-oxobutanoate dehydrogenase, EC 1.2.4.4
   TPP + H+ + 3-Methyl-2-oxobutanoate <=> CO2 + 2-Methyl-1-hydroxypropyl-TPP  (cytosol)
   Genes: sfc:Spiaf_2502 or stq:Spith_2022

19. 3-methyl-2-oxobutanoate dehydrogenase, 2-Methyl-1-hydroxypropyl-ThPP transforming, EC 1.2.4.4
   2-Methyl-1-hydroxypropyl-TPP + Lipoamide <=> TPP + S-(2-Methylpropionyl)-dihydrolipoamide  (cytosol)
   Genes: sfc:Spiaf_2502 or stq:Spith_2022

20. (S)-Methylmalonate semialdehyde:NAD+ oxidoreductase, EC 1.2.1.3
   H2O + NAD + 3-Oxo-2-methylpropanoate <=> Methylmalonate + NADH + 2 H+  (cytosol)
   Genes: mfj:MFLOJ_04780 or mfj:MFLOJ_30930 or mfj:MFLOJ_22450 or mfj:MFLOJ_48630 or mao:MAP4_1485 or mfj:MFLOJ_41840 or mav:MAV_1275 or mhas:MHAS_03062 or mva:Mvan_0904 or mit:OCO_17100 or mfj:MFLOJ_32720 or mfj:MFLOJ_32170

21. (R)-Methylmalonyl-Coa Coa-Carbonylmutase, EC 5.4.99.2
   L-methylmalonyl-CoA <=> Succinyl-CoA  (cytosol)
   Genes: mfj:MFLOJ_42810 or mmal:CKJ54_03555 or mfj:MFLOJ_10950 or mav:MAV_0856 or mfj:MFLOJ_10960

Genes: mfj:MFLOJ_47960, mfj:MFLOJ_15220, mva:Mvan_2338, mmm:W7S_03540, mli:MULP_01485, mfj:MFLOJ_21570, mshg:MSG_03241, mfj:MFLOJ_23590, erf:FIU90_01750, mfj:MFLOJ_50200, mgi:Mflv_4558, noz:DMB37_02900, mmi:MMAR_3982, mfj:MFLOJ_30840, mtuc:J113_21320, rrs:RoseRS_2972, amx:AM2010_195, mkn:MKAN_15015, mav:MAV_1877, mhas:MHAS_02471, mfj:MFLOJ_32130, psey:GU243_03785, mfj:MFLOJ_19850, reh:H16_B0721, psea:WY02_02805, mfj:MFLOJ_23660, sphk:SKP52_13620, rpt:Rpal_1908, fre:Franean1_4497, rpd:RPD_4007, reh:H16_A0101, mhas:MHAS_03073, gor:KTR9_2786, mfj:MFLOJ_34070, reh:H16_B0722, gom:D7316_02529, rop:ROP_25370, crd:CRES_2009, rha:RHA1_ro10306, brk:CWS35_35550, rpc:RPC_2197, mfj:MFLOJ_36550, mste:MSTE_01961, mit:OCO_13430, rpa:RPA1710, psee:FRP1_20730, fal:FRAAL2621, boz:DBV39_08730, mav:MAV_2561, rpa:RPA1709, mshg:MSG_00034, mshg:MSG_00265, mfj:MFLOJ_37090, rop:ROP_23650, spkc:KC8_05945, eke:EK0264_09235, mfj:MFLOJ_45850, mfj:MFLOJ_19980, rpa:RPA4798, mfj:MFLOJ_25110, mfj:MFLOJ_44180, mpa:MAP_0604, pcq:PcP3B5_14820, blut:EW640_11700, sfc:Spiaf_2502, stq:Spith_2022, rav:AAT18_05515, mfj:MFLOJ_43190, mfj:MFLOJ_17980, mfj:MFLOJ_26370, dex:HWD60_13890, nca:Noca_0802, mfj:MFLOJ_25980, mfj:MFLOJ_47140, mfj:MFLOJ_11180, mchi:AN480_02875, mfj:MFLOJ_05350, mfj:MFLOJ_04870, mfj:MFLOJ_51890, mrh:MycrhN_6066, mfj:MFLOJ_45810, mcht:MCHIJ_42380, mfj:MFLOJ_26000, mshg:MSG_04145, mshg:MSG_03862, mfj:MFLOJ_41210, mmal:CKJ54_11665, mfj:MFLOJ_50720, msa:Mycsm_01295, mfj:MFLOJ_41480, sphr:BSY17_3474, mfj:MFLOJ_40860, mia:OCU_48680, mfj:MFLOJ_47130, mshg:MSG_04835, mfj:MFLOJ_42900, pspw:BJG93_29415, mfj:MFLOJ_14000, mfj:MFLOJ_15530, mfj:MFLOJ_07420, mit:OCO_45890, mav:MAV_2558, adi:B5T_03344, sale:EPH95_16455, mfj:MFLOJ_12900, mfj:MFLOJ_22310, sti:Sthe_2003, mshg:MSG_01150, mfj:MFLOJ_00440, mfj:MFLOJ_51820, rbm:TEF_07015, cdh:CDB402_2049, mfj:MFLOJ_45830, mfj:MFLOJ_04780, mfj:MFLOJ_30930, mfj:MFLOJ_22450, mfj:MFLOJ_48630, mao:MAP4_1485, mfj:MFLOJ_41840, mav:MAV_1275, mhas:MHAS_03062, mva:Mvan_0904, mit:OCO_17100, mfj:MFLOJ_32720, mfj:MFLOJ_32170, mpa:MAP_4215c, mshg:MSG_00966, mfj:MFLOJ_51810, pbf:CFX0092_A2467, mfj:MFLOJ_42810, mmal:CKJ54_03555, mfj:MFLOJ_10950, mav:MAV_0856, mfj:MFLOJ_10960, mfj:MFLOJ_01080